stearate biosynthesis II (bacteria and plants) in an organism or community that the file does not name
Subsystem of GCA_000026225.1 (dienerlab/2026_strain_course), a genome-scale metabolic model of an organism or community that the file does not name. It holds 114 reactions and 14 genes.

1. Butanoate:CoA ligase (AMP-forming) (rxn00873_c0), EC 6.2.1.2, 6.2.1.3
   ATP + CoA + Butyrate => PPi + H+ + AMP + Butyryl-CoA  (cytosol)
   Genes: CU928158_2_1190 or CU928158_2_42

2. Palmitate:CoA ligase (AMP-forming) (rxn00947_c0), EC 6.2.1.2, 6.2.1.3
   ATP + CoA + Palmitate => PPi + H+ + AMP + Palmitoyl-CoA  (cytosol)
   Genes: CU928158_2_1190 or CU928158_2_42

3. FACOAL140(ISO) (rxn05247_c0), EC 6.2.1.2, 6.2.1.3
   ATP + CoA + fa1 => PPi + AMP + fa1coa  (cytosol)
   Genes: CU928158_2_1190 or CU928158_2_42

4. FACOAL150(anteiso) (rxn05248_c0), EC 6.2.1.2, 6.2.1.3
   ATP + CoA + fa4 => PPi + AMP + fa4coa  (cytosol)
   Genes: CU928158_2_1190 or CU928158_2_42

5. FACOAL150(ISO) (rxn05249_c0), EC 6.2.1.2, 6.2.1.3
   ATP + CoA + fa3 => PPi + AMP + fa3coa  (cytosol)
   Genes: CU928158_2_1190 or CU928158_2_42

6. FACOAL160(ISO) (rxn05250_c0), EC 6.2.1.2, 6.2.1.3
   ATP + CoA + fa6 => PPi + AMP + fa6coa  (cytosol)
   Genes: CU928158_2_1190 or CU928158_2_42

7. FACOAL170(anteiso) (rxn05251_c0), EC 6.2.1.2, 6.2.1.3
   ATP + CoA + fa12 => PPi + AMP + fa12coa  (cytosol)
   Genes: CU928158_2_1190 or CU928158_2_42

8. FACOAL170(ISO) (rxn05252_c0), EC 6.2.1.2, 6.2.1.3
   ATP + CoA + fa11 => PPi + AMP + fa11coa  (cytosol)
   Genes: CU928158_2_1190 or CU928158_2_42

9. Dodecanoyl-[acyl-carrier protein]:malonyl-CoA C-acyltransferase(decarboxylating, oxoacyl- and enoyl-reducing) (rxn05324_c0), EC 1.3.1.9
   H+ + NADH + (2E)-Dodecenoyl-[acp] => NAD + Dodecanoyl-ACP  (cytosol)
   Genes: CU928158_2_1190 or CU928158_2_1570 or CU928158_2_42

10. dodecanoyl-[acyl-carrier-protein]:malonyl-[acyl-carrier-protein] C-acyltransferase (decarboxylating) (rxn05345_c0), EC 2.3.1.179, 2.3.1.41
   H+ + Dodecanoyl-ACP + Malonyl-acyl-carrierprotein- => CO2 + 3-oxotetradecanoyl-acp + ACP  (cytosol)
   Genes: CU928158_2_1190 or CU928158_2_1733 or CU928158_2_1737 or CU928158_2_3296 or CU928158_2_42 or CU928158_2_777

11. (3R)-3-Hydroxytetradecanoyl-[acyl-carrier-protein]:NADP+ oxidoreductase (rxn05342_c0), EC 1.1.1.100
   NADP + HMA <=> H+ + NADPH + 3-oxotetradecanoyl-acp  (cytosol)
   Genes: CU928158_2_1190 or CU928158_2_1735 or CU928158_2_3295 or CU928158_2_42

12. Dodecanoyl-[acyl-carrier-protein] hydrolase (rxn06556_c0), EC 3.1.2.14
   H2O + Dodecanoyl-ACP => H+ + ACP + ddca  (cytosol)
   Genes: CU928158_2_3272 or CU928158_2_492 or CU928158_2_505

13. acyl-coenzyme A ligase (rxn09452_c0), EC 6.2.1.2, 6.2.1.3
   ATP + CoA + ddca => PPi + H+ + AMP + Lauroyl-CoA  (cytosol)
   Genes: CU928158_2_1190 or CU928158_2_42

14. (3R)-3-Hydroxybutanoyl-[acyl-carrier-protein] hydro-lyase (rxn05329_c0), EC 4.2.1.59
   (R)-3-Hydroxybutanoyl-[acyl-carrier protein] => H2O + But-2-enoyl-[acyl-carrier protein]  (cytosol)
   Genes: CU928158_2_1016 or CU928158_2_195

15. Butyryl-[acyl-carrier protein]:malonyl-CoA C-acyltransferase(decarboxylating, oxoacyl- and enoyl-reducing) (rxn05322_c0), EC 1.3.1.9
   H+ + NADH + But-2-enoyl-[acyl-carrier protein] => NAD + Butyryl-ACP  (cytosol)
   Genes: CU928158_2_1190 or CU928158_2_1570 or CU928158_2_42

16. butyryl-[acyl-carrier protein]:malonyl-[acyl-carrier-protein] C-acyltransferase (decarboxylating) (rxn05346_c0), EC 2.3.1.179, 2.3.1.41
   H+ + Butyryl-ACP + Malonyl-acyl-carrierprotein- => CO2 + 3-Oxohexanoyl-[acp] + ACP  (cytosol)
   Genes: CU928158_2_1190 or CU928158_2_1733 or CU928158_2_1737 or CU928158_2_3296 or CU928158_2_42 or CU928158_2_777

17. (3R)-3-Hydroxyhexanoyl-[acyl-carrier-protein]:NADP+ oxidoreductase (rxn05337_c0), EC 1.1.1.100
   NADP + D-3-Hydroxyhexanoyl-[acp] <=> H+ + NADPH + 3-Oxohexanoyl-[acp]  (cytosol)
   Genes: CU928158_2_1190 or CU928158_2_1735 or CU928158_2_3295 or CU928158_2_42

18. 3-hydroxyacyl-[acyl-carrier-protein] dehydratase (n-C4:0) (rxn07981_c0), EC 4.2.1.59
   (R)-3-Hydroxyacyl-[acyl-carrier protein] <=> H2O + But-2-enoyl-[acyl-carrier protein]  (cytosol)
   Genes: CU928158_2_1016 or CU928158_2_195

19. (3R)-3-Hydroxybutanoyl-[acyl-carrier-protein] hydro-lyase (rxn05330_c0), EC 4.2.1.59
   D-3-Hydroxyhexanoyl-[acp] <=> H2O + (2E)-Hexenoyl-[acp]  (cytosol)
   Genes: CU928158_2_1016 or CU928158_2_1190 or CU928158_2_195 or CU928158_2_42

20. Hexanoyl-[acyl-carrier protein]:malonyl-CoA C-acyltransferase(decarboxylating, oxoacyl- and enoyl-reducing) (rxn05326_c0), EC 1.3.1.9
   H+ + NADH + (2E)-Hexenoyl-[acp] => NAD + Hexanoyl-ACP  (cytosol)
   Genes: CU928158_2_1190 or CU928158_2_1570 or CU928158_2_42

21. hexanoyl-[acyl-carrier protein]:malonyl-[acyl-carrier-protein] C-acyltransferase (decarboxylating) (rxn05350_c0), EC 2.3.1.179, 2.3.1.41
   H+ + Hexanoyl-ACP + Malonyl-acyl-carrierprotein- => CO2 + 3-oxooctanoyl-acp + ACP  (cytosol)
   Genes: CU928158_2_1190 or CU928158_2_1733 or CU928158_2_1737 or CU928158_2_3296 or CU928158_2_42 or CU928158_2_777

22. (3R)-3-Hydroxyoctanoyl-[acyl-carrier-protein]:NADP+ oxidoreductase (rxn05341_c0), EC 1.1.1.100
   NADP + (R)-3-Hydroxyoctanoyl-[acyl-carrier protein] <=> H+ + NADPH + 3-oxooctanoyl-acp  (cytosol)
   Genes: CU928158_2_1190 or CU928158_2_1735 or CU928158_2_3295 or CU928158_2_42

23. (3R)-3-Hydroxypalmitoyl-[acyl-carrier-protein] hydro-lyase (rxn05332_c0), EC 4.2.1.59
   R-3-hydroxypalmitoyl-acyl-carrierprotein- <=> H2O + (2E)-Hexadecenoyl-[acp]  (cytosol)
   Genes: CU928158_2_1016 or CU928158_2_1190 or CU928158_2_195 or CU928158_2_42

24. Hexadecanoyl-[acyl-carrier protein]:malonyl-CoA C-acyltransferase(decarboxylating, oxoacyl- and enoyl-reducing) (rxn05328_c0), EC 1.3.1.9
   H+ + NADH + (2E)-Hexadecenoyl-[acp] => NAD + hexadecanoyl-acp  (cytosol)
   Genes: CU928158_2_1190 or CU928158_2_1570 or CU928158_2_42

25. trans hexadecenoyl-[acp] reductase (rxn08392_c0), EC 1.3.1.9
   H+ + NADH + (2E)-Hexadecenoyl-[acp] => NAD + Palmitoyl-ACP  (cytosol)
   Genes: CU928158_2_1570

26. 3-oxoacyl-[acyl-carrier-protein] synthase (n-C18:0) (rxn08001_c0), EC 2.3.1.179, 2.3.1.41
   H+ + Malonyl-acyl-carrierprotein- + Palmitoyl-ACP => CO2 + ACP + 3-Oxooctadecanoyl-[acyl-carrier protein]  (cytosol)
   Genes: CU928158_2_1733 or CU928158_2_3296 or CU928158_2_777

27. 3-oxoacyl-[acyl-carrier-protein] reductase (n-C18:0) (rxn07992_c0), EC 1.1.1.100
   H+ + NADPH + 3-Oxooctadecanoyl-[acyl-carrier protein] <=> NADP + R-3-Hydroxyoctadecanoyl-acyl-carrierprotein-  (cytosol)
   Genes: CU928158_2_1735 or CU928158_2_3295

28. 3-hydroxyacyl-[acyl-carrier-protein] dehydratase (n-C18:0) (rxn07979_c0), EC 4.2.1.59
   R-3-Hydroxyoctadecanoyl-acyl-carrierprotein- => H2O + trans-octadec-2-enoyl-[acyl-carrier protein]  (cytosol)
   Genes: CU928158_2_1016 or CU928158_2_195

29. (3R)-3-Hydroxybutanoyl-[acyl-carrier-protein] hydro-lyase (rxn05334_c0), EC 4.2.1.59
   (R)-3-Hydroxyoctanoyl-[acyl-carrier protein] => H2O + (2E)-Octenoyl-[acp]  (cytosol)
   Genes: CU928158_2_1016 or CU928158_2_1190 or CU928158_2_195 or CU928158_2_42

30. Octanoyl-[acyl-carrier protein]:malonyl-CoA C-acyltransferase(decarboxylating, oxoacyl- and enoyl-reducing) (rxn05325_c0), EC 1.3.1.9
   H+ + NADH + (2E)-Octenoyl-[acp] => NAD + Octanoyl-ACP  (cytosol)
   Genes: CU928158_2_1190 or CU928158_2_1570 or CU928158_2_42

31. Octanoyl-[acyl-carrier protein]:malonyl-[acyl-carrier-protein] C-acyltransferase (decarboxylating) (rxn05343_c0), EC 2.3.1.179, 2.3.1.41
   H+ + Octanoyl-ACP + Malonyl-acyl-carrierprotein- => CO2 + 3-oxodecanoyl-acp + ACP  (cytosol)
   Genes: CU928158_2_1190 or CU928158_2_1733 or CU928158_2_1737 or CU928158_2_3296 or CU928158_2_42 or CU928158_2_777

32. (3R)-3-Hydroxydecanoyl-[acyl-carrier-protein]:NADP+ oxidoreductase (rxn05338_c0), EC 1.1.1.100
   H+ + NADPH + 3-oxodecanoyl-acp => NADP + (R)-3-Hydroxydecanoyl-[acyl-carrier protein]  (cytosol)
   Genes: CU928158_2_1190 or CU928158_2_1735 or CU928158_2_3295 or CU928158_2_42

33. (3R)-3-Hydroxybutanoyl-[acyl-carrier-protein] hydro-lyase (rxn05333_c0), EC 4.2.1.59
   (R)-3-Hydroxydecanoyl-[acyl-carrier protein] <=> H2O + (2E)-Decenoyl-[acp]  (cytosol)
   Genes: CU928158_2_1016 or CU928158_2_1190 or CU928158_2_195 or CU928158_2_42

34. Decanoyl-[acyl-carrier protein]:malonyl-CoA C-acyltransferase(decarboxylating, oxoacyl- and enoyl-reducing) (rxn05327_c0), EC 1.3.1.9
   H+ + NADH + (2E)-Decenoyl-[acp] => NAD + Decanoyl-ACP  (cytosol)
   Genes: CU928158_2_1190 or CU928158_2_1570 or CU928158_2_42

35. Decanoyl-[acyl-carrier protein]:malonyl-[acyl-carrier-protein] C-acyltransferase (decarboxylating) (rxn05348_c0), EC 2.3.1.179, 2.3.1.41
   H+ + Decanoyl-ACP + Malonyl-acyl-carrierprotein- => CO2 + 3-oxododecanoyl-acp + ACP  (cytosol)
   Genes: CU928158_2_1190 or CU928158_2_1733 or CU928158_2_1737 or CU928158_2_3296 or CU928158_2_42 or CU928158_2_777

36. (3R)-3-Hydroxydodecanoyl-[acyl-carrier-protein]:NADP+ oxidoreductase (rxn05340_c0), EC 1.1.1.100
   NADP + D-3-Hydroxydodecanoyl-[acp] <=> H+ + NADPH + 3-oxododecanoyl-acp  (cytosol)
   Genes: CU928158_2_1190 or CU928158_2_1735 or CU928158_2_3295 or CU928158_2_42

37. fatty-acyl-ACP hydrolase (rxn08433_c0), EC 3.1.2.14
   H2O + Decanoyl-ACP => H+ + ACP + Decanoate  (cytosol)
   Genes: CU928158_2_505

38. fatty-acid--CoA ligase (decanoate), peroxisomal (rxn09453_c0), EC 6.2.1.2, 6.2.1.3
   ATP + CoA + Decanoate => PPi + H+ + AMP + Decanoyl-CoA  (cytosol)
   Genes: CU928158_2_1190 or CU928158_2_42

39. fatty-acyl-ACP hydrolase (rxn08438_c0), EC 3.1.2.14
   H2O + Octanoyl-ACP => H+ + ACP + octanoate  (cytosol)
   Genes: CU928158_2_505

40. octanoyl-CoA ligase (rxn09444_c0), EC 6.2.1.2, 6.2.1.3
   ATP + CoA + octanoate => PPi + H+ + AMP + Octanoyl-CoA  (cytosol)
   Genes: CU928158_2_1190 or CU928158_2_42

41. (3R)-3-Hydroxypalmitoyl-[acyl-carrier-protein] hydro-lyase (rxn05335_c0), EC 4.2.1.59
   HMA <=> H2O + (2E)-Tetradecenoyl-[acp]  (cytosol)
   Genes: CU928158_2_1016 or CU928158_2_1190 or CU928158_2_195 or CU928158_2_42

42. Tetradecanoyl-[acyl-carrier protein]:malonyl-CoA C-acyltransferase(decarboxylating, oxoacyl- and enoyl-reducing) (rxn05323_c0), EC 1.3.1.9
   H+ + NADH + (2E)-Tetradecenoyl-[acp] => NAD + Myristoyl-ACP  (cytosol)
   Genes: CU928158_2_1190 or CU928158_2_1570 or CU928158_2_42

43. Tetradecanoyl-[acyl-carrier protein]:malonyl-[acyl-carrier-protein] C-acyltransferase (decarboxylating) (rxn05344_c0), EC 2.3.1.179, 2.3.1.41
   H+ + Myristoyl-ACP + Malonyl-acyl-carrierprotein- => CO2 + 3-oxohexadecanoyl-acp + ACP  (cytosol)
   Genes: CU928158_2_1190 or CU928158_2_1733 or CU928158_2_1737 or CU928158_2_3296 or CU928158_2_42 or CU928158_2_777

44. (3R)-3-Hydroxypalmitoyl-[acyl-carrier-protein]:NADP+ oxidoreductase (rxn05336_c0), EC 1.1.1.100
   NADP + R-3-hydroxypalmitoyl-acyl-carrierprotein- <=> H+ + NADPH + 3-oxohexadecanoyl-acp  (cytosol)
   Genes: CU928158_2_1190 or CU928158_2_1735 or CU928158_2_3295 or CU928158_2_42

45. fatty-acyl-ACP hydrolase (rxn08434_c0), EC 3.1.2.14
   H2O + Myristoyl-ACP => H+ + ACP + Myristic acid  (cytosol)
   Genes: CU928158_2_505

46. acyl-coenzyme A ligase (rxn05736_c0), EC 6.2.1.2, 6.2.1.3
   ATP + CoA + Myristic acid => PPi + H+ + AMP + Myristoyl-CoA  (cytosol)
   Genes: CU928158_2_1190 or CU928158_2_42

47. (3R)-3-Hydroxybutanoyl-[acyl-carrier protein]:NADP+ oxidoreductase (rxn05339_c0), EC 1.1.1.100
   NADP + (R)-3-Hydroxybutanoyl-[acyl-carrier protein] <=> H+ + NADPH + Acetoacetyl-ACP  (cytosol)
   Genes: CU928158_2_1190 or CU928158_2_1735 or CU928158_2_3295 or CU928158_2_42

48. Acyl-[acyl-carrier-protein]:malonyl-[acyl-carrier-protein] C-acyltransferase (decarboxylating) (rxn05347_c0), EC 2.3.1.179, 2.3.1.41
   H+ + Malonyl-acyl-carrierprotein- + Acetyl-ACP => CO2 + Acetoacetyl-ACP + ACP  (cytosol)
   Genes: CU928158_2_1190 or CU928158_2_1733 or CU928158_2_1737 or CU928158_2_3296 or CU928158_2_42 or CU928158_2_777

49. 4-methyl-3-oxo-hexanoyl-ACP:NADP+ oxidoreductase (rxn05360_c0), EC 1.1.1.100
   H+ + NADPH + 4-methyl-3-oxo-hexanoyl-ACP <=> NADP + 4-methyl-3-hydroxy-hexanoyl-ACP  (cytosol)
   Genes: CU928158_2_1735 or CU928158_2_3295

50. 6-methyl-3-oxo-octanoyl-ACP:NADP+ oxidoreductase (rxn05364_c0), EC 1.1.1.100
   H+ + NADPH + 6-methyl-3-oxo-octanoyl-ACP <=> NADP + 6-methyl-3-hydroxy-octanoyl-ACP  (cytosol)
   Genes: CU928158_2_1735 or CU928158_2_3295

51. 8-methyl-3-oxo-decanoyl-ACP:NADP+ oxidoreductase (rxn05368_c0), EC 1.1.1.100
   H+ + NADPH + 8-methyl-3-oxo-decanoyl-ACP <=> NADP + 8-methyl-3-hydroxy-decanoyl-ACP  (cytosol)
   Genes: CU928158_2_1735 or CU928158_2_3295

52. 10-methyl-3-oxo-dodecanoyl-ACP:NADP+ oxidoreductase (rxn05372_c0), EC 1.1.1.100
   H+ + NADPH + 10-methyl-3-oxo-dodecanoyl-ACP <=> NADP + 10-methyl-3-hydroxy-dodecanoyl-ACP  (cytosol)
   Genes: CU928158_2_1735 or CU928158_2_3295

53. 12-methyl-3-oxo-tetra-decanoyl-ACP:NADP+ oxidoreductase (rxn05376_c0), EC 1.1.1.100
   H+ + NADPH + 12-methyl-3-oxo-tetra-decanoyl-ACP <=> NADP + 12-methyl-3-hydroxy-tetra-decanoyl-ACP  (cytosol)
   Genes: CU928158_2_1735 or CU928158_2_3295

54. 14-methyl-3-oxo-hexa-decanoyl-ACP:NADP+ oxidoreductase (rxn05380_c0), EC 1.1.1.100
   H+ + NADPH + 14-methyl-3-oxo-hexa-decanoyl-ACP <=> NADP + 14-methyl-3-hydroxy-hexa-decanoyl-ACP  (cytosol)
   Genes: CU928158_2_1735 or CU928158_2_3295

55. 5-methyl-3-oxo-hexanoyl-ACP:NADP+ oxidoreductase (rxn05385_c0), EC 1.1.1.100
   H+ + NADPH + 5-methyl-3-oxo-hexanoyl-ACP <=> NADP + 5-methyl-3-hydroxy-hexanoyl-ACP  (cytosol)
   Genes: CU928158_2_1735 or CU928158_2_3295

56. 7-methyl-3-oxo-octanoyl-ACP:NADP+ oxidoreductase (rxn05389_c0), EC 1.1.1.100
   H+ + NADPH + 7-methyl-3-oxo-octanoyl-ACP <=> NADP + 7-methyl-3-hydroxy-octanoyl-ACP  (cytosol)
   Genes: CU928158_2_1735 or CU928158_2_3295

57. 9-methyl-3-oxo-decanoyl-ACP:NADP+ oxidoreductase (rxn05393_c0), EC 1.1.1.100
   H+ + NADPH + 9-methyl-3-oxo-decanoyl-ACP <=> NADP + 9-methyl-3-hydroxy-decanoyl-ACP  (cytosol)
   Genes: CU928158_2_1735 or CU928158_2_3295

58. 11-methyl-3-oxo-dodecanoyl-ACP:NADP+ oxidoreductase (rxn05397_c0), EC 1.1.1.100
   H+ + NADPH + 11-methyl-3-oxo-dodecanoyl-ACP <=> NADP + 11-methyl-3-hydroxy-dodecanoyl-ACP  (cytosol)
   Genes: CU928158_2_1735 or CU928158_2_3295

59. 13-methyl-3-oxo-tetra-decanoyl-ACP:NADP+ oxidoreductase (rxn05401_c0), EC 1.1.1.100
   H+ + NADPH + 13-methyl-3-oxo-tetra-decanoyl-ACP <=> NADP + 13-methyl-3-hydroxy-tetra-decanoyl-ACP  (cytosol)
   Genes: CU928158_2_1735 or CU928158_2_3295

60. 15-methyl-3-oxo-hexa-decanoyl-ACP:NADP+ oxidoreductase (rxn05405_c0), EC 1.1.1.100
   H+ + NADPH + 15-methyl-3-oxo-hexa-decanoyl-ACP <=> NADP + 15-methyl-3-hydroxy-hexa-decanoyl-ACP  (cytosol)
   Genes: CU928158_2_1735 or CU928158_2_3295

61. 4-methyl-3-oxo-pentanoyl-ACP:NADP+ oxidoreductase (rxn05410_c0), EC 1.1.1.100
   H+ + NADPH + 4-methyl-3-oxo-pentanoyl-ACP <=> NADP + 4-methyl-3-hydroxy-pentanoyl-ACP  (cytosol)
   Genes: CU928158_2_1735 or CU928158_2_3295

62. 6-methyl-3-oxo-heptanoyl-ACP:NADP+ oxidoreductase (rxn05414_c0), EC 1.1.1.100
   H+ + NADPH + 6-methyl-3-oxo-heptanoyl-ACP <=> NADP + 6-methyl-3-hydroxy-heptanoyl-ACP  (cytosol)
   Genes: CU928158_2_1735 or CU928158_2_3295

63. 8-methyl-3-oxo-nonanoyl-ACP:NADP+ oxidoreductase (rxn05418_c0), EC 1.1.1.100
   H+ + NADPH + 8-methyl-3-oxo-nonanoyl-ACP <=> NADP + 8-methyl-3-hydroxy-nonanoyl-ACP  (cytosol)
   Genes: CU928158_2_1735 or CU928158_2_3295

64. 10-methyl-3-oxo-undecanoyl-ACP:NADP+ oxidoreductase (rxn05422_c0), EC 1.1.1.100
   H+ + NADPH + 10-methyl-3-oxo-undecanoyl-ACP <=> NADP + 10-methyl-3-hydroxy-undecanoyl-ACP  (cytosol)
   Genes: CU928158_2_1735 or CU928158_2_3295

65. 12-methyl-3-oxo-tridecanoyl-ACP:NADP+ oxidoreductase (rxn05426_c0), EC 1.1.1.100
   H+ + NADPH + 12-methyl-3-oxo-tridecanoyl-ACP <=> NADP + 12-methyl-3-hydroxy-tridecanoyl-ACP  (cytosol)
   Genes: CU928158_2_1735 or CU928158_2_3295

66. 14-methyl-3-oxo-pentadecanoyl-ACP:NADP+ oxidoreductase (rxn05430_c0), EC 1.1.1.100
   H+ + NADPH + 14-methyl-3-oxo-pentadecanoyl-ACP <=> NADP + 14-methyl-3-hydroxy-pentadecanoyl-ACP  (cytosol)
   Genes: CU928158_2_1735 or CU928158_2_3295

67. 3-Hydroxyoctodecanoyl-ACP:NADP+ oxidoreductase (rxn05461_c0), EC 1.1.1.100
   H+ + NADPH + 3-Oxooctodecanoyl-ACP <=> NADP + 3-Hydroxyoctodecanoyl-ACP  (cytosol)
   Genes: CU928158_2_1735 or CU928158_2_3295

68. acyl-[acyl-carrier-protein]:NAD+ oxidoreductase (rxn05994_c0), EC 1.3.1.9
   H+ + NADH + trans-2,3-Dehydroacyl-[acyl-carrier protein] => NAD + Acyl-[acyl-carrier protein]  (cytosol)
   Genes: CU928158_2_1570

69. (3R)-3-Hydroxypalmitoyl-[acyl-carrier protein] hydro-lyase (rxn06698_c0), EC 4.2.1.59
   R-3-hydroxypalmitoyl-acyl-carrierprotein- <=> H2O + 2-Hexadecenoyl-[acyl-carrier protein]  (cytosol)
   Genes: CU928158_2_1016 or CU928158_2_195

70. rxn07579 (rxn07579_c0), EC 1.3.1.9
   H+ + NADH + (2E)-Octadecenoyl-[acp] => NAD + Stearoyl-[acyl-carrier protein]  (cytosol)
   Genes: CU928158_2_1570

71. rxn11700 (rxn11700_c0), EC 3.1.2.14
   H2O + Stearoyl-[acyl-carrier protein] => H+ + ACP + ocdca  (cytosol)
   Genes: CU928158_2_505

72. acyl-coenzyme A ligase (rxn09449_c0), EC 6.2.1.2, 6.2.1.3
   ATP + CoA + ocdca => PPi + H+ + AMP + strcoa  (cytosol)
   Genes: CU928158_2_1190 or CU928158_2_42

73. 3-oxoacyl-[acyl-carrier-protein] synthase (n-C12:1) (rxn07997_c0), EC 2.3.1.179, 2.3.1.41
   H+ + Malonyl-acyl-carrierprotein- + cis-dec-3-enoyl-[acyl-carrier protein] => CO2 + ACP + 3-oxo-cis-dodec-5-enoyl-[acyl-carrier protein]  (cytosol)
   Genes: CU928158_2_1733 or CU928158_2_3296 or CU928158_2_777

74. 3-oxoacyl-[acyl-carrier-protein] reductase (n-C12:1) (rxn07987_c0), EC 1.1.1.100
   H+ + NADPH + 3-oxo-cis-dodec-5-enoyl-[acyl-carrier protein] <=> NADP + (R)-3-hydroxy-cis-dodec-5-enoyl-[acyl-carrier protein]  (cytosol)
   Genes: CU928158_2_1735 or CU928158_2_3295

75. 3-hydroxyacyl-[acyl-carrier-protein] dehydratase (n-C12:1) (rxn07976_c0), EC 4.2.1.59
   (R)-3-hydroxy-cis-dodec-5-enoyl-[acyl-carrier protein] => H2O + trans-3-cis-5-dodecenoyl-[acyl-carrier protein]  (cytosol)
   Genes: CU928158_2_1016 or CU928158_2_195

76. enoyl-[acyl-carrier-protein] reductase (NADH) (n-C12:1) (rxn08386_c0), EC 1.3.1.9
   H+ + NADH + trans-3-cis-5-dodecenoyl-[acyl-carrier protein] <=> NAD + cis-dodec-5-enoyl-[acyl-carrier protein]  (cytosol)
   Genes: CU928158_2_1570

77. 3-oxoacyl-[acyl-carrier-protein] synthase (n-C14:1) (rxn07998_c0), EC 2.3.1.179, 2.3.1.41
   H+ + Malonyl-acyl-carrierprotein- + cis-dodec-5-enoyl-[acyl-carrier protein] => CO2 + ACP + 3-oxo-cis-myristol-7-eoyl-[acyl-carrier protein]  (cytosol)
   Genes: CU928158_2_1733 or CU928158_2_3296 or CU928158_2_777

78. 3-oxoacyl-[acyl-carrier-protein] reductase (n-C14:1) (rxn07989_c0), EC 1.1.1.100
   H+ + NADPH + 3-oxo-cis-myristol-7-eoyl-[acyl-carrier protein] <=> NADP + (R)-3-hydroxy-cis-myristol-7-eoyl-[acyl-carrier protein]  (cytosol)
   Genes: CU928158_2_1735 or CU928158_2_3295

79. 3-hydroxyacyl-[acyl-carrier-protein] dehydratase (n-C14:1) (rxn07977_c0), EC 4.2.1.59
   (R)-3-hydroxy-cis-myristol-7-eoyl-[acyl-carrier protein] => H2O + trans-3-cis-7-myristoleoyl-[acyl-carrier protein]  (cytosol)
   Genes: CU928158_2_1016 or CU928158_2_195

80. enoyl-[acyl-carrier-protein] reductase (NADH) (n-C14:1) (rxn08390_c0), EC 1.3.1.9
   H+ + NADH + trans-3-cis-7-myristoleoyl-[acyl-carrier protein] <=> NAD + Tetradecenoyl-ACP  (cytosol)
   Genes: CU928158_2_1570

81. 3-oxoacyl-[acyl-carrier-protein] synthase (n-C16:1) (rxn08000_c0), EC 2.3.1.179, 2.3.1.41
   H+ + Malonyl-acyl-carrierprotein- + Tetradecenoyl-ACP => CO2 + ACP + 3-oxo-cis-palm-9-eoyl-[acyl-carrier protein]  (cytosol)
   Genes: CU928158_2_1733 or CU928158_2_3296 or CU928158_2_777

82. 3-oxoacyl-[acyl-carrier-protein] reductase (n-C16:1) (rxn07991_c0), EC 1.1.1.100
   H+ + NADPH + 3-oxo-cis-palm-9-eoyl-[acyl-carrier protein] <=> NADP + (R)-3-hydroxy-cis-palm-9-eoyl-[acyl-carrier protein]  (cytosol)
   Genes: CU928158_2_1735 or CU928158_2_3295

83. 3-hydroxyacyl-[acyl-carrier-protein] dehydratase (n-C16:1) (rxn07978_c0), EC 4.2.1.59
   (R)-3-hydroxy-cis-palm-9-eoyl-[acyl-carrier protein] => H2O + trans-3-cis-9-palmitoleoyl-[acyl-carrier protein]  (cytosol)
   Genes: CU928158_2_1016 or CU928158_2_195

84. enoyl-[acyl-carrier-protein] reductase (NADH) (n-C16:1) (rxn08394_c0), EC 1.3.1.9
   H+ + NADH + trans-3-cis-9-palmitoleoyl-[acyl-carrier protein] <=> NAD + Hexadecenoyl-ACP  (cytosol)
   Genes: CU928158_2_1570

85. 3-oxoacyl-[acyl-carrier-protein] synthase (n-C18:1) (rxn08002_c0), EC 2.3.1.179, 2.3.1.41
   H+ + Malonyl-acyl-carrierprotein- + Hexadecenoyl-ACP => CO2 + ACP + 3-oxo-cis-vacc-11-enoyl-[acyl-carrier protein]  (cytosol)
   Genes: CU928158_2_1733 or CU928158_2_3296 or CU928158_2_777

86. 3-oxoacyl-[acyl-carrier-protein] reductase (n-C18:1) (rxn07993_c0), EC 1.1.1.100
   H+ + NADPH + 3-oxo-cis-vacc-11-enoyl-[acyl-carrier protein] <=> NADP + (R)-3-hydroxy-cis-vacc-11-enoyl-[acyl-carrier protein]  (cytosol)
   Genes: CU928158_2_1735 or CU928158_2_3295

87. 3-hydroxyacyl-[acyl-carrier-protein] dehydratase (n-C18:1) (rxn07980_c0), EC 4.2.1.59
   (R)-3-hydroxy-cis-vacc-11-enoyl-[acyl-carrier protein] => H2O + trans-3-cis-11-vacceoyl-[acyl-carrier protein]  (cytosol)
   Genes: CU928158_2_1016 or CU928158_2_195

88. enoyl-[acyl-carrier-protein] reductase (NADH) (n-C18:1) (rxn08398_c0), EC 1.3.1.9
   H+ + NADH + trans-3-cis-11-vacceoyl-[acyl-carrier protein] <=> NAD + Octadecenoyl-ACP  (cytosol)
   Genes: CU928158_2_1570

89. fatty-acid-CoA ligase (decanoate transport via vectoral Co-A coupling) (rxn08448_c0), EC 6.2.1.2, 6.2.1.3
   ATP [cytosol] + CoA [cytosol] + H+ [extracellular space] + Decanoate [extracellular space] => PPi [cytosol] + 2 H+ [cytosol] + AMP [cytosol] + Decanoyl-CoA [cytosol]
   Genes: CU928158_2_1190 or CU928158_2_42

90. fatty-acid-CoA ligase (dodecanoate transport via vectoral Co-A coupling) (rxn08449_c0), EC 6.2.1.2, 6.2.1.3
   ATP [cytosol] + CoA [cytosol] + H+ [extracellular space] + ddca [extracellular space] => PPi [cytosol] + 2 H+ [cytosol] + AMP [cytosol] + Lauroyl-CoA [cytosol]
   Genes: CU928158_2_1190 or CU928158_2_42

91. fatty-acid-CoA ligase (tetradecanoate transport via vectoral Co-A coupling) (rxn08450_c0), EC 6.2.1.2, 6.2.1.3
   ATP [cytosol] + CoA [cytosol] + H+ [extracellular space] + Myristic acid [extracellular space] => PPi [cytosol] + 2 H+ [cytosol] + AMP [cytosol] + Myristoyl-CoA [cytosol]
   Genes: CU928158_2_1190 or CU928158_2_42

92. fatty-acid-CoA ligase (tetradecenoate transport via vectoral Co-A coupling) (rxn08451_c0), EC 6.2.1.2, 6.2.1.3
   ATP [cytosol] + CoA [cytosol] + H+ [extracellular space] + tetradecenoate [extracellular space] => PPi [cytosol] + H+ [cytosol] + AMP [cytosol] + Tetradecenoyl-CoA [cytosol]
   Genes: CU928158_2_1190 or CU928158_2_42

93. fatty-acid-CoA ligase (hexadecanoate transport via vectoral Co-A coupling) (rxn08452_c0), EC 6.2.1.2, 6.2.1.3
   ATP [cytosol] + CoA [cytosol] + H+ [extracellular space] + Palmitate [extracellular space] => PPi [cytosol] + 2 H+ [cytosol] + AMP [cytosol] + Palmitoyl-CoA [cytosol]
   Genes: CU928158_2_1190 or CU928158_2_42

94. fatty-acid-CoA ligase (hexadecenoate transport via vectoral Co-A coupling) (rxn08453_c0), EC 6.2.1.2, 6.2.1.3
   ATP [cytosol] + CoA [cytosol] + H+ [extracellular space] + hexadecenoate [extracellular space] => PPi [cytosol] + H+ [cytosol] + AMP [cytosol] + Hexadecenoyl-CoA [cytosol]
   Genes: CU928158_2_1190 or CU928158_2_42

95. fatty-acid-CoA ligase (octadecanoate transport via vectoral Co-A coupling) (rxn08454_c0), EC 6.2.1.2, 6.2.1.3
   ATP [cytosol] + CoA [cytosol] + H+ [extracellular space] + ocdca [extracellular space] => PPi [cytosol] + 2 H+ [cytosol] + AMP [cytosol] + strcoa [cytosol]
   Genes: CU928158_2_1190 or CU928158_2_42

96. fatty-acid-CoA ligase (octadecenoate transport via vectoral Co-A coupling) (rxn08455_c0), EC 6.2.1.2, 6.2.1.3
   ATP [cytosol] + CoA [cytosol] + H+ [extracellular space] + octadecenoate [extracellular space] => PPi [cytosol] + H+ [cytosol] + AMP [cytosol] + Octadecenoyl-CoA [cytosol]
   Genes: CU928158_2_1190 or CU928158_2_42

97. fatty-acid-CoA ligase (hexanoate transport via vectoral Co-A coupling) (rxn08456_c0), EC 6.2.1.2, 6.2.1.3
   ATP [cytosol] + CoA [cytosol] + H+ [extracellular space] + Hexanoate [extracellular space] => PPi [cytosol] + 2 H+ [cytosol] + AMP [cytosol] + Hexanoyl-CoA [cytosol]
   Genes: CU928158_2_1190 or CU928158_2_42

98. fatty-acid-CoA ligase (octanoate transport via vectoral Co-A coupling) (rxn08457_c0), EC 6.2.1.2, 6.2.1.3
   ATP [cytosol] + CoA [cytosol] + H+ [extracellular space] + octanoate [extracellular space] => PPi [cytosol] + 2 H+ [cytosol] + AMP [cytosol] + Octanoyl-CoA [cytosol]
   Genes: CU928158_2_1190 or CU928158_2_42

99. fatty-acid--CoA ligase (octadecynoate) (rxn09447_c0), EC 6.2.1.2, 6.2.1.3
   ATP + CoA + octadecynoate => PPi + AMP + Octadecynoyl-CoA  (cytosol)
   Genes: CU928158_2_1190 or CU928158_2_42

100. fatty-acyl-ACP hydrolase (rxn09456_c0), EC 3.1.2.14
   H2O + Octadecanoyl-ACP => H+ + ACP + ocdca  (cytosol)
   Genes: CU928158_2_505

101. fatty-acid--CoA ligase (Iso-C16:1) (rxn10019_c0), EC 6.2.1.2, 6.2.1.3
   ATP + CoA + Fatty acid (Iso-C16:1) <=> PPi + H+ + AMP + Iso-C16:1 CoA  (cytosol)
   Genes: CU928158_2_1190 or CU928158_2_42

102. fatty-acid--CoA ligase (anteiso-C17:1) (rxn10020_c0), EC 6.2.1.2, 6.2.1.3
   ATP + CoA + Fatty acid (Anteiso-C17:1) <=> PPi + H+ + AMP + Anteiso-C17:1 CoA  (cytosol)
   Genes: CU928158_2_1190 or CU928158_2_42

103. fatty-acid--CoA ligase (Iso-C17:1) (rxn10021_c0), EC 6.2.1.2, 6.2.1.3
   ATP + CoA + Fatty acid (Iso-C17:1) <=> PPi + H+ + AMP + Iso-C17:1 CoA  (cytosol)
   Genes: CU928158_2_1190 or CU928158_2_42

104. fatty-acid--CoA ligase (Iso-C14:0) (rxn10404_c0), EC 6.2.1.2, 6.2.1.3
   ATP + CoA + fa1 => PPi + AMP + Iso-C14:0 CoA  (cytosol)
   Genes: CU928158_2_1190 or CU928158_2_42

105. fatty-acid--CoA ligase (anteiso-C15:0) (rxn10405_c0), EC 6.2.1.2, 6.2.1.3
   ATP + CoA + fa4 => PPi + AMP + Anteiso-C15:0 CoA  (cytosol)
   Genes: CU928158_2_1190 or CU928158_2_42

106. fatty-acid--CoA ligase (Iso-C15:0) (rxn10406_c0), EC 6.2.1.2, 6.2.1.3
   ATP + CoA + fa3 => PPi + AMP + Iso-C15:0 CoA  (cytosol)
   Genes: CU928158_2_1190 or CU928158_2_42

107. fatty-acid--CoA ligase (Iso-C16:0) (rxn10407_c0), EC 6.2.1.2, 6.2.1.3
   ATP + CoA + fa6 => PPi + AMP + Iso-C16:0 CoA  (cytosol)
   Genes: CU928158_2_1190 or CU928158_2_42

108. fatty-acid--CoA ligase (Iso-C17:0) (rxn10409_c0), EC 6.2.1.2, 6.2.1.3
   ATP + CoA + fa11 => PPi + AMP + Iso-C17:0 CoA  (cytosol)
   Genes: CU928158_2_1190 or CU928158_2_42

109. acyl coa transferase (c18:1(c9)) (rxn12282_c0), EC 6.2.1.2, 6.2.1.3
   ATP + CoA + Oleate => PPi + H+ + AMP + cis-octadec-9-enoyl-coa  (cytosol)
   Genes: CU928158_2_1190 or CU928158_2_42

110. b-ketoacyl synthetase (Iso-C14:0) (rxn13667_c0), EC 2.3.1.179, 2.3.1.41
   12 H+ + 8 NADPH + 4 Malonyl-acyl-carrierprotein- + Iso-C6:0 ACP => 4 H2O + 4 CO2 + 8 NADP + 4 ACP + Iso-C14:0 ACP  (cytosol)
   Genes: CU928158_2_1733 or CU928158_2_3296 or CU928158_2_777

111. b-ketoacyl synthetase (Iso-C15:0) (rxn13668_c0), EC 2.3.1.179, 2.3.1.41
   12 H+ + 8 NADPH + 4 Malonyl-acyl-carrierprotein- + Iso-C7:0 ACP => 4 H2O + 4 CO2 + 8 NADP + 4 ACP + iso-C15:0 ACP  (cytosol)
   Genes: CU928158_2_1733 or CU928158_2_3296 or CU928158_2_777

112. b-ketoacyl synthetase (C15:0) (rxn13669_c0), EC 2.3.1.179, 2.3.1.41
   15 H+ + 10 NADPH + 5 Malonyl-acyl-carrierprotein- + Fatty Acid (n-C5:0 ACP) => 5 H2O + 5 CO2 + 10 NADP + 5 ACP + pentadecanoyl-ACP (n-C15:0ACP)  (cytosol)
   Genes: CU928158_2_1733 or CU928158_2_3296 or CU928158_2_777

113. b-ketoacyl synthetase (Iso-C16:0) (rxn13671_c0), EC 2.3.1.179, 2.3.1.41
   15 H+ + 10 NADPH + 5 Malonyl-acyl-carrierprotein- + Iso-C6:0 ACP => 5 H2O + 5 CO2 + 10 NADP + 5 ACP + Iso-C16:0 ACP  (cytosol)
   Genes: CU928158_2_1733 or CU928158_2_3296 or CU928158_2_777

114. b-ketoacyl synthetase (C17:0) (rxn13673_c0), EC 2.3.1.179, 2.3.1.41
   18 H+ + 12 NADPH + 6 Malonyl-acyl-carrierprotein- + Fatty Acid (n-C5:0 ACP) => 6 H2O + 6 CO2 + 12 NADP + 6 ACP + heptadecanoyl-ACP (n-C17:0ACP)  (cytosol)
   Genes: CU928158_2_1733 or CU928158_2_3296 or CU928158_2_777